Path2Models BMID000000142535: Starch and sucrose metabolism
Organism: Chlamydia trachomatis E/SW3
9 reactions and 10 genes.
The model assigns no subsystems; reactions are grouped by the KEGG pathway of their KEGG reaction, so a group may be only a fragment of its pathway. Arrows are two-way because the pipeline did not curate directions.

- beta-D-fructofuranose 6-phosphate(2-) <=> alpha-D-glucose 6-phosphate(2-) in the intracellular. alpha-D-Glucose 6-phosphate ketol-isomerase (EC 5.3.1.9), encoded by ESW3_3831 or MetaCyc_GJU4_399_MONOMER.
- alpha-D-glucose 6-phosphate(2-) <=> alpha-D-glucose 1-phosphate(2-) in the intracellular. alpha-D-Glucose 1-phosphate 1,6-phosphomutase (EC 5.4.2.10, 5.4.2.2, 5.4.2.5, 5.4.2.6, 5.4.2.8), encoded by MetaCyc_GJU4_309_MONOMER.
- H(+) + ATP + alpha-D-glucose 1-phosphate(2-) <=> diphosphate(3-) + ADP-D-glucose in the intracellular. ATP:alpha-D-glucose-1-phosphate adenylyltransferase (EC 2.7.7.27), encoded by ESW3_4981 or MetaCyc_GJU4_519_MONOMER.
- linear maltodextrin + ADP <=> ADP-D-glucose + linear maltodextrin in the intracellular. ADP-glucose:1,4-alpha-D-glucan 4-alpha-D-glucosyltransferase (EC 2.4.1.21), encoded by ESW3_8111.
- linear maltodextrin <=> starch in the intracellular. 1,4-alpha-D-Glucan:1,4-alpha-D-glucan 6-alpha-D-(1,4-alpha-D-glucano)-transferase (EC 2.4.1.18), encoded by ESW3_8821.
- linear maltodextrin + alpha-D-glucose 1-phosphate(2-) <=> starch + phosphate in the intracellular. 1,4-alpha-D-Glucan:orthophosphate alpha-D-glucosyltransferase (EC 2.4.1.1), encoded by ESW3_2501.
- alpha,alpha-trehalose <=> starch in the intracellular. R09995, encoded by ESW3_0431.
- maltose <=> D-glucopyranose + linear maltodextrin in the intracellular. 1,4-alpha-D-Glucan:1,4-alpha-D-glucan 4-alpha-D-glycosyltransferase (EC 2.4.1.25), encoded by ESW3_0881.
- maltose + H2O <=> 2 alpha-D-glucose in the intracellular. maltose glucohydrolase (EC 3.2.1.20), encoded by ESW3_0881.